One subsystem of 515621.3 (emmamglass/PATHGENN), a genome-scale metabolic model of Clostridium botulinum Ba4 str. 657: 7 reactions and 10 genes.
The model file names no subsystems; reactions are grouped by the subsystem or pathway that their identifiers have in BiGG, VMH, KEGG or MetaCyc, so a group may be only a fragment of its pathway.
The model names genes by KEGG entries, such as bcr:BCAH187_A0764. These are probably homologs, not this organism's own genes.

1. Complex_II, EC 1.3.5.1
   Q + Succinate ⇌ QH2 + Fumarate  (cytosol)
   Genes: bcr:BCAH187_A0764 or bnc:BCN_0612 or caba:SBC2_75270

2. Fumarate Hydratase, EC 4.2.1.2
   L-Malate ⇌ H2O + Fumarate  (cytosol)
   Genes: cbi:CLJ_B3750 or cbi:CLJ_B3749

3. Pyruvic Carboxylase, EC 6.4.1.1
   ATP + Pyruvate + H2CO3 → ADP + Phosphate + Oxaloacetate + H+  (cytosol)
   Genes: cbi:CLJ_B3593

4. Citrate Synthase, EC 2.3.3.1, 2.3.3.16, 2.3.3.3
   H2O + Acetyl-CoA + Oxaloacetate → CoA + H+ + Citrate  (cytosol)
   Genes: cbi:CLJ_B0485

5. Aconitate Hydratase, EC 4.2.1.3, 4.2.1.4
   Citrate ⇌ H2O + cis-Aconitate  (cytosol)
   Genes: hyf:DTO96_101282 or cbi:CLJ_B0486

6. Aconitate Hydratase, Cytoplasmic, Putative / Citrate Hydro-Lyase/Aconitase, Putative, EC 4.2.1.3
   cis-Aconitate + H2O ⇌ Isocitrate  (cytosol)
   Genes: hyf:DTO96_101282 or cbi:CLJ_B0486

7. Isocitrate dehydrogenase (NAD+), EC 1.1.1.286, 1.1.1.41
   NAD + Isocitrate → NADH + CO2 + 2-Oxoglutarate  (cytosol)
   Genes: cbi:CLJ_B0487

Subsystem: Citrate cycle (TCA cycle)